Organism: Bos taurus
Category: Metabolite Pathway / Metabolic
Propagated by homology from SMP0021174

## Reactions among these elements
1. Dihydroxyacetone phosphate + NADH => Glycerol 3-phosphate + NAD; catalysed by Glycerol-3-phosphate dehydrogenase [NAD(+)], cytoplasmic (GPD1)
2. Myristoleoyl-CoA + Glycerol 3-phosphate => Coenzyme A + LysoPA(14:1(9Z)/0:0); catalysed by Glycerol-3-phosphate acyltransferase (GNPAT)
3. LysoPA(14:1(9Z)/0:0) + Docosahexaenoyl-CoA => Coenzyme A + PA(14:1(9Z)/22:6(4Z,7Z,10Z,13Z,16Z,19Z)); catalysed by 1-Acyl-sn-glycerol-3-phosphate acyltransferase (AGPAT1)
4. PA(14:1(9Z)/22:6(4Z,7Z,10Z,13Z,16Z,19Z)) + Water => DG(14:1(9Z)/22:6(4Z,7Z,10Z,13Z,16Z,19Z)/0:0) + Phosphate; catalysed by Phosphatidate phosphatase
5. DG(14:1(9Z)/22:6(4Z,7Z,10Z,13Z,16Z,19Z)/0:0) + α-Linolenoyl-CoA => TG(14:1(9Z)/22:6(4Z,7Z,10Z,13Z,16Z,19Z)/18:3(9Z,12Z,15Z)) + Coenzyme A; catalysed by Diacylglycerol O-acyltransferase

## Proteins
Glycerol-3-phosphate dehydrogenase [NAD(+)], cytoplasmic (GPD1, Q5EA88)

## Metabolites
Coenzyme A; DG(14:1(9Z)/22:6(4Z,7Z,10Z,13Z,16Z,19Z)/0:0); Dihydroxyacetone phosphate; Docosahexaenoyl-CoA; Glycerol 3-phosphate; Hydrogen Ion; LysoPA(14:1(9Z)/0:0); Myristoleoyl-CoA; NAD; NADH; PA(14:1(9Z)/22:6(4Z,7Z,10Z,13Z,16Z,19Z)); Phosphate; TG(14:1(9Z)/22:6(4Z,7Z,10Z,13Z,16Z,19Z)/18:3(9Z,12Z,15Z)); Water; α-Linolenoyl-CoA

## Summary
A triglyceride (TG, triacylglycerol, TAG, or triacylglyceride) is an ester derived from glycerol and three fatty acids. Triglycerides are the main constituents of body fat in humans and other animals, as well as vegetable fat. They are also present in the blood to enable the bidirectional transference of adipose fat and blood glucose from the liver, and are a major component of human skin oils. (Wikipedia) De novo biosynthesis of triglycerides is also known as the phosphatidic acid pathway, and it is mainly associated with the liver and adipose tissue. All membrane-localized enzymes are coloured dark green in the image. First, dihydroxyacetone phosphate (or glycerone phosphate) from glycolysis is used by the cytosolic enzyme glycerol-3-phosphate dehydrogenase [NAD(+)] to synthesize sn-glycerol 3-phosphate. Second, the mitochondrial outer membrane enzyme glycerol-3-phosphate acyltransferase esterifies an acyl-group to the sn-1 position of sn-glycerol 3-phosphate to form 1-acyl-sn-glycerol 3-phosphate (lysophosphatidic acid or LPA). The next three steps are localized to the endoplasmic reticulum membrane. The enzyme 1-acyl-sn-glycerol-3-phosphate acyltransferase converts LPA into phosphatidic acid (1,2-diacyl-sn-glycerol 3-phosphate) by esterifying an acyl-group to the sn-2 position of the glycerol backbone. Next, magnesium-dependent phosphatidate phosphatase catalyzes the conversion of phosphatidic acid into diacylglycerol. Last, the enzyme diacylglycerol O-acyltransferase synthesizes triacylglycerol from diacylglycerol and a fatty acyl-CoA.

## References
PMID 16305752, PMID 16276094, PMID 11860120, PMID 19393038, PMID 11827942, PMID 12077321

Pathway: De Novo Triacylglycerol Biosynthesis TG(14:1(9Z)/22:6(4Z,7Z,10Z,13Z,16Z,19Z)/18:3(9Z,12Z,15Z)) (SMP0154413)